Teichoic acid biosynthesis - Escherichia coli 55989 (EAEC)
KEGG pathway eck00552
Organism: Escherichia coli 55989 (EAEC) (Prokaryotes > Bacteria > Enterobacteria > Escherichia)
Derived from the reference map by orthology, which does not show that the pathway is active here.
Class: Metabolism > Glycan biosynthesis and metabolism

[Reactions]
* di-trans,poly-cis-Undecaprenyl diphosphate => di-trans,poly-cis-Undecaprenyl phosphate. di-trans,poly-cis-Undecaprenyl diphosphate + H2O <=> di-trans,poly-cis-Undecaprenyl phosphate + Orthophosphate (R05627, EC 3.6.1.27). Catalysed by undecaprenyl-diphosphatase: bacA (EC55989_3472); undecaprenyl-diphosphatase: ybjG (EC55989_0886).
* UDP-N-acetyl-D-glucosamine + di-trans,poly-cis-Undecaprenyl phosphate => N-Acetyl-alpha-D-glucosaminyl-diphospho-ditrans,octacis-undecaprenol. UDP-N-acetyl-D-glucosamine + di-trans,poly-cis-Undecaprenyl phosphate <=> N-Acetyl-alpha-D-glucosaminyl-diphospho-ditrans,octacis-undecaprenol + UMP (R12859, EC 2.7.8.33). Catalysed by UDP-GlcNAc:undecaprenyl-phosphate/decaprenyl-phosphate GlcNAc-1-phosphate transferase: rfe (EC55989_4256).
